One subsystem of Roseibacterium-elongatum (paromita98/RECONSTRUCTION-OF-GENOME-SCALE-METABOLIC-MODEL), a genome-scale metabolic model of Roseicyclus elongatus: 11 reactions and 7 genes.

reaction | equation | compartment | EC | gene rule | PMID
hydrogen-carbonate:L-glutamine amido-ligase (ADP-forming, carbamate-phosphorylating) | H2O + 2 ATP + L-Glutamine + H2CO3 -> Phosphate + 2 H+ + 2 ADP + L-Glutamate + Carbamoylphosphate | cytosol | 6.3.5.5, 2.7.2.9 | NZ_CP004372_1_2000218_1999097 and NZ_CP004372_1_249061_252318 | -
Acetyl-CoA:L-glutamate N-acetyltransferase | L-Glutamate + Acetyl-CoA -> H+ + CoA + N-Acetyl-L-glutamate | cytosol | 2.3.1.1 | NZ_CP004372_1_945091_943859 | -
ATP:N-acetyl-L-glutamate 5-phosphotransferase | ATP + N-Acetyl-L-glutamate <-> ADP + n-acetylglutamyl-phosphate | cytosol | 2.7.2.8 | NZ_CP004372_1_1561543_1560686 | -
N-acetyl-L-glutamate-5-semialdehyde:NADP+ 5-oxidoreductase (phosphrylating) | Phosphate + NADP + 2-Acetamido-5-oxopentanoate <-> H+ + NADPH + n-acetylglutamyl-phosphate | cytosol | 1.2.1.38 | - | -
N2-Acetyl-L-ornithine:2-oxoglutarate aminotransferase | 2-Oxoglutarate + N-Acetylornithine <-> L-Glutamate + 2-Acetamido-5-oxopentanoate | cytosol | 2.6.1.11, 2.6.1.69 | NZ_CP004372_1_1843574_1842396 | -
carbamoyl-phosphate:N2-acetyl-L-ornithine carbamoyltransferase | Carbamoylphosphate + N-Acetylornithine -> Phosphate + H+ + N-Acetyl-L-citrulline | cytosol | 2.1.3.9 | - | -
N-acetyl-L-citrulline amidohydrolase | H2O + N-Acetyl-L-citrulline <-> Citrulline + Acetate | cytosol | 3.5.1.16 | - | -
N2-Acetyl-L-ornithine amidohydrolase | H2O + N-Acetylornithine <-> Acetate + Ornithine | cytosol | 3.5.1.16 | - | -
L-Citrulline:L-aspartate ligase (AMP-forming) | ATP + Citrulline + L-Aspartate -> PPi + 2 H+ + AMP + L-Argininosuccinate | cytosol | 6.3.4.5 | NZ_CP004372_1_1138587_1137379 | -
2-(Nomega-L-arginino)succinate arginine-lyase (fumarate-forming) | L-Argininosuccinate <-> Fumarate + L-Arginine | cytosol | 4.3.2.1 | NZ_CP004372_1_1464061_1465437 | -
rxn07456 | NH3 + 2 ATP + H2CO3 -> Phosphate + 2 H+ + 2 ADP + Carbamoylphosphate | cytosol | 6.3.5.5, 2.7.2.9 | NZ_CP004372_1_2000218_1999097 and NZ_CP004372_1_249061_252318 | -

Genes: NZ_CP004372_1_945091_943859, NZ_CP004372_1_2000218_1999097, NZ_CP004372_1_249061_252318, NZ_CP004372_1_1464061_1465437, NZ_CP004372_1_1138587_1137379, NZ_CP004372_1_1843574_1842396, NZ_CP004372_1_1561543_1560686

Subsystem: L-arginine biosynthesis III (via N-acetyl-L-citrulline)